# De Novo Triacylglycerol Biosynthesis TG(18:1(9Z)/18:3(9Z,12Z,15Z)/18:3(9Z,12Z,15Z)) (SMP0022475, PW023350)

Organism: Homo sapiens
Category: Metabolite Pathway / Metabolic

## Reactions and transport
1. NADH + Dihydroxyacetone phosphate + Hydrogen Ion => NAD + Glycerol 3-phosphate; catalysed by Glycerol-3-phosphate dehydrogenase [NAD(+)], cytoplasmic (GPD1)
2. Oleoyl-CoA + Glycerol 3-phosphate => Coenzyme A + LPA(18:1(9Z)/0:0); catalysed by Glycerol-3-phosphate acyltransferase 1, mitochondrial (GPAM)
3. LPA(18:1(9Z)/0:0) + alpha-Linolenoyl-CoA => Coenzyme A + PA(18:1(9Z)/18:3(9Z,12Z,15Z)); catalysed by 1-acyl-sn-glycerol-3-phosphate acyltransferase alpha (AGPAT1)
4. Water + PA(18:1(9Z)/18:3(9Z,12Z,15Z)) => DG(18:1(9Z)/18:3(9Z,12Z,15Z)/0:0) + Phosphate; catalysed by Phosphatidate phosphatase LPIN1 (LPIN1)
5. alpha-Linolenoyl-CoA + DG(18:1(9Z)/18:3(9Z,12Z,15Z)/0:0) => Coenzyme A + TG(18:1(9Z)/18:3(9Z,12Z,15Z)/18:3(9Z,12Z,15Z)); catalysed by Diacylglycerol O-acyltransferase 1 (DGAT1)

## Linked pathways
Glycolysis via Dihydroxyacetone phosphate

## Proteins
Glycerol-3-phosphate acyltransferase 1, mitochondrial (GPAM, Q9HCL2); Glycerol-3-phosphate dehydrogenase [NAD(+)], cytoplasmic (GPD1, P21695); 1-acyl-sn-glycerol-3-phosphate acyltransferase alpha (AGPAT1, Q99943); Diacylglycerol O-acyltransferase 1 (DGAT1, O75907); Phosphatidate phosphatase LPIN1 (LPIN1, Q14693)

## Metabolites
Coenzyme A; DG(18:1(9Z)/18:3(9Z,12Z,15Z)/0:0); Dihydroxyacetone phosphate; Glycerol 3-phosphate; Hydrogen Ion; LPA(18:1(9Z)/0:0); NAD; NADH; Oleoyl-CoA; PA(18:1(9Z)/18:3(9Z,12Z,15Z)); Phosphate; TG(18:1(9Z)/18:3(9Z,12Z,15Z)/18:3(9Z,12Z,15Z)); Water; alpha-Linolenoyl-CoA

## Description
A triglyceride (TG, triacylglycerol, TAG, or triacylglyceride) is an ester derived from glycerol and three fatty acids. Triglycerides are the main constituents of body fat in humans and other animals, as well as vegetable fat. They are also present in the blood to enable the bidirectional transference of adipose fat and blood glucose from the liver, and are a major component of human skin oils. (Wikipedia) De novo biosynthesis of triglycerides is also known as the phosphatidic acid pathway, and it is mainly associated with the liver and adipose tissue. All membrane-localized enzymes are coloured dark green in the image. First, dihydroxyacetone phosphate (or glycerone phosphate) from glycolysis is used by the cytosolic enzyme glycerol-3-phosphate dehydrogenase [NAD(+)] to synthesize sn-glycerol 3-phosphate. Second, the mitochondrial outer membrane enzyme glycerol-3-phosphate acyltransferase esterifies an acyl-group to the sn-1 position of sn-glycerol 3-phosphate to form 1-acyl-sn-glycerol 3-phosphate (lysophosphatidic acid or LPA). The next three steps are localized to the endoplasmic reticulum membrane. The enzyme 1-acyl-sn-glycerol-3-phosphate acyltransferase converts LPA into phosphatidic acid (1,2-diacyl-sn-glycerol 3-phosphate) by esterifying an acyl-group to the sn-2 position of the glycerol backbone. Next, magnesium-dependent phosphatidate phosphatase catalyzes the conversion of phosphatidic acid into diacylglycerol. Last, the enzyme diacylglycerol O-acyltransferase synthesizes triacylglycerol from diacylglycerol and a fatty acyl-CoA.

## References
PMID 18238778, PMID 21873652, PMID 16214399, PMID 8944226, PMID 24549054, PMID 7772607, PMID 14702039, PMID 17974005